Biosynthesis of nucleotide sugars - Candidatus Nitrospira inopinata
KEGG pathway nio01250
Organism: Candidatus Nitrospira inopinata (Prokaryotes > Bacteria > Nitrospirota > Nitrospira)
Projected from a reference pathway through KEGG orthologs, so not all of it need apply to this organism.
Class: Pathway map

UDP-MurNAc biosynthesis, Fru-6P => UDP-MurNAc (module M00995, complete in this genome):
(1) D-Fructose 6-phosphate => D-Glucosamine 6-phosphate. L-Glutamine + D-Fructose 6-phosphate <=> L-Glutamate + D-Glucosamine 6-phosphate (R00768, EC 2.6.1.16). Catalysed by glutamine---fructose-6-phosphate transaminase (isomerizing): glmS (NITINOP_2367).
(2) D-Glucosamine 6-phosphate => alpha-D-Glucosamine 1-phosphate. alpha-D-Glucosamine 1-phosphate <=> D-Glucosamine 6-phosphate (R02060, EC 5.4.2.10). Catalysed by phosphoglucosamine mutase: glmM (NITINOP_2488).
(3) alpha-D-Glucosamine 1-phosphate => N-Acetyl-alpha-D-glucosamine 1-phosphate. Acetyl-CoA + alpha-D-Glucosamine 1-phosphate <=> CoA + N-Acetyl-alpha-D-glucosamine 1-phosphate (R05332, EC 2.3.1.157). Catalysed by bifunctional UDP-N-acetylglucosamine pyrophosphorylase / glucosamine-1-phosphate N-acetyltransferase: glmU (NITINOP_2366).
(4) N-Acetyl-alpha-D-glucosamine 1-phosphate => UDP-N-acetyl-alpha-D-glucosamine. UTP + N-Acetyl-alpha-D-glucosamine 1-phosphate <=> Diphosphate + UDP-N-acetyl-alpha-D-glucosamine (R00416, EC 2.7.7.23). Catalysed by bifunctional UDP-N-acetylglucosamine pyrophosphorylase / glucosamine-1-phosphate N-acetyltransferase: glmU.
(5) UDP-N-acetyl-alpha-D-glucosamine => UDP-N-acetyl-3-(1-carboxyvinyl)-D-glucosamine. Phosphoenolpyruvate + UDP-N-acetyl-alpha-D-glucosamine <=> UDP-N-acetyl-3-(1-carboxyvinyl)-D-glucosamine + Orthophosphate (R00660, EC 2.5.1.7). Catalysed by UDP-N-acetylglucosamine 1-carboxyvinyltransferase: murA (NITINOP_0123).
(6) UDP-N-acetyl-3-(1-carboxyvinyl)-D-glucosamine => UDP-N-acetylmuramate. UDP-N-acetylmuramate + NAD+ <=> UDP-N-acetyl-3-(1-carboxyvinyl)-D-glucosamine + NADH + H+ (R03191, EC 1.3.1.98). Catalysed by UDP-N-acetylmuramate dehydrogenase: murB (NITINOP_0294). Alternatively: UDP-N-acetylmuramate + NADP+ <=> UDP-N-acetyl-3-(1-carboxyvinyl)-D-glucosamine + NADPH + H+ (R03192, EC 1.3.1.98). Catalysed by UDP-N-acetylmuramate dehydrogenase: murB.

CMP-KDO biosynthesis, ribulose-5P => CMP-KDO (module M00063, complete in this genome):
(1) D-Ribulose 5-phosphate => D-Arabinose 5-phosphate. D-Arabinose 5-phosphate <=> D-Ribulose 5-phosphate (R01530, EC 5.3.1.13). Catalysed by arabinose-5-phosphate isomerase: kdsD (NITINOP_2867).
(2) D-Arabinose 5-phosphate => 3-Deoxy-D-manno-octulosonate 8-phosphate. 3-Deoxy-D-manno-octulosonate 8-phosphate + Orthophosphate <=> Phosphoenolpyruvate + D-Arabinose 5-phosphate + H2O (R03254, EC 2.5.1.55). Catalysed by 2-dehydro-3-deoxyphosphooctonate aldolase (KDO 8-P synthase): kdsA (NITINOP_2868).
(3) 3-Deoxy-D-manno-octulosonate 8-phosphate => 3-Deoxy-D-manno-octulosonate. 3-Deoxy-D-manno-octulosonate 8-phosphate + H2O <=> 3-Deoxy-D-manno-octulosonate + Orthophosphate (R03350, EC 3.1.3.45). Catalysed by 3-deoxy-D-manno-octulosonate 8-phosphate phosphatase (KDO 8-P phosphatase): kdsC (NITINOP_3082).
(4) 3-Deoxy-D-manno-octulosonate => CMP-3-deoxy-D-manno-octulosonate. CTP + 3-Deoxy-D-manno-octulosonate <=> Diphosphate + CMP-3-deoxy-D-manno-octulosonate (R03351, EC 2.7.7.38). Catalysed by 3-deoxy-manno-octulosonate cytidylyltransferase (CMP-KDO synthetase): kdsB (NITINOP_2870).

dTDP-L-Rha biosynthesis, Glc-1P => dTDP-L-Rha (module M00793, complete in this genome):
(1) D-Glucose 1-phosphate => dTDP-glucose. dTTP + D-Glucose 1-phosphate <=> Diphosphate + dTDP-glucose (R02328, EC 2.7.7.24). Catalysed by glucose-1-phosphate thymidylyltransferase: rmlA (NITINOP_3111).
(2) dTDP-glucose => dTDP-4-oxo-6-deoxy-D-glucose. dTDP-glucose <=> dTDP-4-oxo-6-deoxy-D-glucose + H2O (R06513, EC 4.2.1.46). Catalysed by dTDP-glucose 4,6-dehydratase: rmlB (NITINOP_3112).
(3) dTDP-4-oxo-6-deoxy-D-glucose <=> dTDP-4-dehydro-beta-L-rhamnose (R06514, EC 5.1.3.13). Catalysed by dTDP-4-dehydrorhamnose 3,5-epimerase: NITINOP_2255, rmlC (NITINOP_3110).
(4) dTDP-4-dehydro-beta-L-rhamnose => dTDP-L-rhamnose. dTDP-L-rhamnose + NADP+ <=> dTDP-4-dehydro-beta-L-rhamnose + NADPH + H+ (R02777, EC 1.1.1.133). Catalysed by dTDP-4-dehydrorhamnose reductase: rfbD (NITINOP_3083).

UDP-Glc biosynthesis, Glc => UDP-Glc (module M00549, complete in this genome):
(1) alpha-D-Glucose => alpha-D-Glucose 6-phosphate. ATP + alpha-D-Glucose <=> ADP + alpha-D-Glucose 6-phosphate (R01786, EC 2.7.1.2). Catalysed by glucokinase: glk (NITINOP_0914).
(2) alpha-D-Glucose 6-phosphate => D-Glucose 1-phosphate. D-Glucose 1-phosphate <=> alpha-D-Glucose 6-phosphate (R00959, EC 5.4.2.2). Catalysed by phosphoglucomutase: pgm (NITINOP_2245); phosphomannomutase / phosphoglucomutase: manB_pgm (NITINOP_3080).
(3) D-Glucose 1-phosphate => UDP-glucose. UTP + D-Glucose 1-phosphate <=> Diphosphate + UDP-glucose (R00289, EC 2.7.7.9). Catalysed by UTP--glucose-1-phosphate uridylyltransferase: yngB (NITINOP_3139).

GDP-Man biosynthesis, Fru-6P => GDP-Man (module M01000, complete in this genome):
(1) D-Fructose 6-phosphate <=> D-Mannose 6-phosphate. D-Mannose 6-phosphate <=> D-Fructose 6-phosphate (R00772, EC 5.3.1.8). Catalysed by mannose-1-phosphate guanylyltransferase / mannose-6-phosphate isomerase: cpsB (NITINOP_3081).
(2) D-Mannose 6-phosphate <=> D-Mannose 1-phosphate (R01818, EC 5.4.2.8). Catalysed by phosphomannomutase / phosphoglucomutase: manB_pgm.
(3) D-Mannose 1-phosphate => GDP-mannose. GTP + D-Mannose 1-phosphate <=> Diphosphate + GDP-mannose (R00885, EC 2.7.7.13). Catalysed by mannose-1-phosphate guanylyltransferase: NITINOP_3384; mannose-1-phosphate guanylyltransferase / mannose-6-phosphate isomerase: cpsB.

GDP-L-Fuc biosynthesis, GDP-Man => GDP-L-Fuc (module M01016, complete in this genome):
(1) GDP-mannose => GDP-4-dehydro-6-deoxy-D-mannose. GDP-mannose <=> GDP-4-dehydro-6-deoxy-D-mannose + H2O (R00888, EC 4.2.1.47). Catalysed by GDPmannose 4,6-dehydratase: gmd (NITINOP_3114).
(2) GDP-4-dehydro-6-deoxy-D-mannose => GDP-L-fucose. GDP-L-fucose + NADP+ <=> GDP-4-dehydro-6-deoxy-D-mannose + NADPH + H+ (R05692, EC 1.1.1.271). Catalysed by GDP-L-fucose synthase: fcl (NITINOP_3113).

UDP-GlcA/GalA biosynthesis, UDP-Glc => UDP-GlcA => UDP-GalA (module M00999, complete in this genome):
(1) UDP-glucose => UDP-glucuronate. UDP-glucose + H2O + 2 NAD+ <=> UDP-glucuronate + 2 NADH + 2 H+ (R00286, EC 1.1.1.22). Catalysed by UDPglucose 6-dehydrogenase: rkpK (NITINOP_0144).
(2) UDP-glucuronate <=> UDP-D-galacturonate (R01385, EC 5.1.3.6). Catalysed by UDP-glucuronate 4-epimerase: NITINOP_1650.

ADP-LDmanHep biosynthesis, sedoheptulose-7P => ADP-LDmanHep (module M00064, partly present):
(1) Sedoheptulose 7-phosphate <=> D-glycero-beta-D-manno-Heptose 7-phosphate (R05645, EC 5.3.1.28). Catalysed by D-sedoheptulose 7-phosphate isomerase: gmhA (NITINOP_1473).
(2) D-glycero-beta-D-manno-Heptose 7-phosphate => D-glycero-beta-D-manno-Heptose 1,7-bisphosphate. ATP + D-glycero-beta-D-manno-Heptose 7-phosphate <=> ADP + D-glycero-beta-D-manno-Heptose 1,7-bisphosphate (R05646, EC 2.7.1.167). Catalysed by D-glycero-beta-D-manno-heptose-7-phosphate kinase: rfaEa (NITINOP_2871).
(3) D-glycero-beta-D-manno-Heptose 1,7-bisphosphate => D-glycero-beta-D-manno-Heptose 1-phosphate. Reaction R05647. No gene is listed for this step.
(4) D-glycero-beta-D-manno-Heptose 1-phosphate => ADP-D-glycero-beta-D-manno-heptose. ATP + D-glycero-beta-D-manno-Heptose 1-phosphate <=> Diphosphate + ADP-D-glycero-beta-D-manno-heptose (R05644, EC 2.7.7.70). Catalysed by D-glycero-beta-D-manno-heptose 1-phosphate adenylyltransferase: rfaEb (NITINOP_1470).
(5) ADP-D-glycero-beta-D-manno-heptose <=> ADP-L-glycero-beta-D-manno-heptose (R05176, EC 5.1.3.20). Catalysed by ADP-L-glycero-D-manno-heptose 6-epimerase: hldD (NITINOP_0355).

CDP-Abe biosynthesis, Glc-1P => CDP-Abe (module M01030, partly present):
(1) D-Glucose 1-phosphate => CDP-glucose. CTP + D-Glucose 1-phosphate <=> Diphosphate + CDP-glucose (R00956, EC 2.7.7.33). Catalysed by glucose-1-phosphate cytidylyltransferase: rfbF (NITINOP_2252).
(2) CDP-glucose => CDP-4-dehydro-6-deoxy-D-glucose. CDP-glucose <=> CDP-4-dehydro-6-deoxy-D-glucose + H2O (R02426, EC 4.2.1.45). Catalysed by CDP-glucose 4,6-dehydratase: rfbG (NITINOP_2253).
(3) CDP-4-dehydro-6-deoxy-D-glucose => CDP-4-dehydro-3,6-dideoxy-D-glucose. CDP-4-dehydro-3,6-dideoxy-D-glucose + NAD+ + H2O <=> CDP-4-dehydro-6-deoxy-D-glucose + NADH + H+ (R03391, EC 1.17.1.1). Catalysed by CDP-4-dehydro-6-deoxyglucose reductase, E1: rfbH (NITINOP_2254). Alternatively: CDP-4-dehydro-3,6-dideoxy-D-glucose + NADP+ + H2O <=> CDP-4-dehydro-6-deoxy-D-glucose + NADPH + H+ (R03392, EC 1.17.1.1). Catalysed by CDP-4-dehydro-6-deoxyglucose reductase, E1: rfbH.
(4) CDP-4-dehydro-3,6-dideoxy-D-glucose => CDP-abequose. Reaction R08711. No gene is listed for this step.

UDP-GalNAcA biosynthesis, UDP-GlcNAc => UDP-GalNAcA (module M01036, partly present):
(1) UDP-N-acetyl-alpha-D-glucosamine => UDP-N-acetyl-2-amino-2-deoxy-D-glucuronate. UDP-N-acetyl-alpha-D-glucosamine + 2 NAD+ + H2O <=> UDP-N-acetyl-2-amino-2-deoxy-D-glucuronate + 2 NADH + 2 H+ (R00421, EC 1.1.1.136). Catalysed by UDP-N-acetyl-D-glucosamine/UDP-N-acetyl-D-galactosamine dehydrogenase: capL (NITINOP_2456).
(2) UDP-N-acetyl-2-amino-2-deoxy-D-glucuronate <=> UDP-N-acetyl-D-galactosaminuronic acid. Reaction R08706. No gene is listed for this step.
(3) From the substrate of step 1: UDP-N-acetyl-alpha-D-glucosamine <=> UDP-N-acetyl-D-galactosamine. Reaction R00418. No gene is listed for this step.
(4) UDP-N-acetyl-D-galactosamine => UDP-N-acetyl-D-galactosaminuronic acid. UDP-N-acetyl-D-galactosamine + 2 NAD+ + H2O <=> UDP-N-acetyl-D-galactosaminuronic acid + 2 NADH + 2 H+ (R06894, EC 1.1.1.-). Catalysed by UDP-N-acetyl-D-glucosamine/UDP-N-acetyl-D-galactosamine dehydrogenase: capL.

UDP-MurNAc biosynthesis, anhMurNAc => UDP-MurNAc (module M00996, partly present):
(1) 1,6-Anhydro-N-acetyl-beta-muramate => N-Acetylmuramic acid 6-phosphate. ATP + 1,6-Anhydro-N-acetyl-beta-muramate + H2O <=> ADP + N-Acetylmuramic acid 6-phosphate (R12755, EC 2.7.1.170). Catalysed by anhydro-N-acetylmuramic acid kinase: anmK (NITINOP_1191).
(2) N-Acetylmuramic acid 6-phosphate => N-Acetylmuramate. Reaction R11785. No gene is listed for this step.
(3) N-Acetylmuramate => N-Acetylmuramic acid alpha-1-phosphate. N-Acetylmuramate + ATP <=> N-Acetylmuramic acid alpha-1-phosphate + ADP (R11024, EC 2.7.1.221). Catalysed by N-acetylmuramate 1-kinase: NITINOP_3385.
(4) N-Acetylmuramic acid alpha-1-phosphate => UDP-N-acetylmuramate. Reaction R11025. No gene is listed for this step.

Further reactions:
* Sedoheptulose 7-phosphate <=> D-glycero-alpha-D-manno-Heptose 7-phosphate (R09769, EC 5.3.1.28). Catalysed by D-sedoheptulose 7-phosphate isomerase: gmhA.
* alpha-D-Galactose 1-phosphate => UDP-alpha-D-galactose. UDP-glucose + alpha-D-Galactose 1-phosphate <=> D-Glucose 1-phosphate + UDP-alpha-D-galactose (R00955, EC 2.7.7.12). Catalysed by UDPglucose--hexose-1-phosphate uridylyltransferase: galT (NITINOP_0007).
* UDP-N-acetyl-alpha-D-glucosamine <=> UDP-N-acetyl-D-mannosamine (R00420, EC 5.1.3.14). Catalysed by UDP-N-acetylglucosamine 2-epimerase (non-hydrolysing): NITINOP_0413.
* UDP-glucose <=> UDP-alpha-D-galactose (R00291, EC 5.1.3.2). Catalysed by UDP-glucose 4-epimerase: NITINOP_1404, galE (NITINOP_3180).
* D-Glucose 1-phosphate => ADP-glucose. ATP + D-Glucose 1-phosphate <=> Diphosphate + ADP-glucose (R00948, EC 2.7.7.27). Catalysed by glucose-1-phosphate adenylyltransferase: glgC (NITINOP_3058).
* alpha-D-Glucose 6-phosphate <=> D-Fructose 6-phosphate (R13199, EC 5.3.1.9). Catalysed by glucose-6-phosphate isomerase: NITINOP_0912.
* N-Acetyl-D-glucosamine => N-Acetyl-alpha-D-glucosamine 1-phosphate. N-Acetyl-D-glucosamine + ATP <=> N-Acetyl-alpha-D-glucosamine 1-phosphate + ADP (R08968, EC 2.7.1.162, 2.7.1.-). Catalysed by N-acetylmuramate 1-kinase: NITINOP_3385.

Modules complete in this genome:
* CMP-KDO biosynthesis, ribulose-5P => CMP-KDO (M00063)
* UDP-Glc biosynthesis, Glc => UDP-Glc (M00549)
* dTDP-L-Rha biosynthesis, Glc-1P => dTDP-L-Rha (M00793)
* UDP-GlcNAc biosynthesis, prokaryotes, Fru-6P => UDP-GlcNAc (M00909)
* UDP-MurNAc biosynthesis, Fru-6P => UDP-MurNAc (M00995)
* GDP-L-Fuc biosynthesis, GDP-Man => GDP-L-Fuc (M01016)
* UDP-GlcA/GalA biosynthesis, UDP-Glc => UDP-GlcA => UDP-GalA (M00999)
* GDP-Man biosynthesis, Fru-6P => GDP-Man (M01000)
